One subsystem of blankName (saracardoso/Metabolic_Models), a genome-scale metabolic model of Homo sapiens: 11 reactions and 8 genes.

- H2O + pyridoxal-phosphate -> Pi + pyridoxal in the cytosol. MAR04064 (EC 3.1.3.74), encoded by SH3BP1 or ENSG00000100101 or PHOSPHO2 or KLHL23 or PDXP. PMID 1322411, 14522954. Closed in the default model.
- ATP + pyridoxal -> ADP + H+ + pyridoxal-phosphate in the cytosol. MAR04065 (EC 2.7.1.35), encoded by PDXK. PMID 6088736.
- H2O2 + pyridoxal <-> O2 + pyridoxine in the cytosol. MAR04071 (EC 1.1.3.12, 1.4.3.5), encoded by PNPO. PMID 6088736, 9601034.
- ATP + pyridoxine -> ADP + H+ + pyridoxine-phosphate in the cytosol. MAR04066 (EC 2.7.1.35), encoded by PDXK. PMID 6088736.
- O2 + pyridoxine-phosphate -> H2O2 + pyridoxal-phosphate in the cytosol. MAR04067 (EC 1.4.3.5), encoded by PNPO. PMID 6088736, 9601034.
- H2O + pyridoxine-phosphate -> Pi + pyridoxine in the cytosol. MAR08725 (EC 3.1.3.74), encoded by PHOSPHO2 or PDXP.
- H2O + O2 + pyridoxal -> 4-pyridoxate + H2O2 in the cytosol. MAR08102 (EC 1.2.3.1), encoded by AOX1.
- ATP + pyridoxamine -> ADP + H+ + pyridoxamine-phosphate in the cytosol. MAR04068 (EC 2.7.1.35), encoded by PDXK. PMID 6088736.
- H2O + O2 + pyridoxamine-phosphate -> H+ + H2O2 + NH3 + pyridoxal-phosphate in the cytosol. MAR04069 (EC 1.4.3.5), encoded by PNPO. PMID 6088736, 9601034. Closed in the default model.
- H2O + pyridoxamine-phosphate -> Pi + pyridoxamine in the cytosol. MAR08724 (EC 3.1.3.74), encoded by PHOSPHO2 or PDXP.
- H2O + O2 + pyridoxamine -> H+ + H2O2 + NH3 + pyridoxal in the cytosol. MAR04070 (EC 1.4.3.5), encoded by PNPO. PMID 6088736, 9601034.

Subsystem: Vitamin B6 metabolism